# Ribosome biogenesis in eukaryotes - Pseudomonas aeruginosa PA1
KEGG pathway paep03008
Organism: Pseudomonas aeruginosa PA1 (Prokaryotes > Bacteria > other Gammaproteobacteria > Pseudomonas)
Genes are placed on KEGG's reference pathway by orthology. The organism may not use every step.
Class: Genetic Information Processing > Translation

Genes
  rnc (PA1S_22805): ribonuclease III [K03685; EC 3.1.26.3]
  PA1S_26865: oligoribonuclease [K13288; EC 3.1.-.-]
  PA1S_25975: kinase [K07178; EC 2.7.11.1]
